Pathway: Phosphotransferase system (PTS) - Achromobacter sp. HNDS-1
KEGG pathway achh02060
Organism: Achromobacter sp. HNDS-1 (Prokaryotes > Bacteria > Betaproteobacteria > Achromobacter)
Genes are placed on KEGG's reference pathway by orthology. The organism may not use every step.
Only part of this genome's gene assignments is listed here.
Class: Environmental Information Processing > Membrane transport

The phosphoenolpyruvate (PEP)-dependent phosphotransferase system (PTS) is a major mechanism used by bacteria for uptake of carbohydrates, particularly hexoses, hexitols, and disaccharides, where the source of energy is from PEP. The PTS consists of two general components, enzyme I (EI) and histidine phosphocarrier protein (HPr), and of membrane-bound sugar specific permeases (enzymes II). Each enzyme II (EII) complex consists of one or two hydrophobic integral membrane domains (domains C and D) and two hydrophilic domains (domains A and B). EII complexes may exist as distinct proteins or as a single multidomain protein. The PTS catalyzes the uptake of carbohydrates and their conversion into their respective phosphoesters during transport. There are four successive phosphoryl transfers in the PTS. Initial autophosphorylation of EI, using PEP as a substrate, is followed by transfer of the phosphoryl group from EI to HPr. EIIA catalyzes the self-phosphoryl transfer from HPr after which the phosphoryl group is transferred to histidine or cysteine residues of EIIB. The sugar is transported through the membrane-bound EIIC and is phosphorylated by the appropriate sugar-specific EIIB.

Genes:
ptsP (ABFG95_24635): phosphoenolpyruvate-protein phosphotransferase (PTS system enzyme I) [K08483; EC 2.7.3.9]
